mutant_thrA (IdunBurgos/SteadierCom-Case-Studies): Intracellular demand
Organism: an organism or community that the file does not name
6 reactions.
The model file names no subsystems; reactions are grouped by the subsystem or pathway that their identifiers have in BiGG, VMH, KEGG or MetaCyc, so a group may be only a fragment of its pathway.

Boundary reactions, cytosol, leaves the system: S-Adenosyl-4-methylthio-2-oxobutanoate; 5'-deoxyribose; Oxamate; Aminoacetaldehyde; P-Cresol; (2R,4S)-2-methyl-2,3,3,4-tetrahydroxytetrahydrofuran.